One subsystem of iCN718 strain model 1413216.3, a genome-scale metabolic model of Acinetobacter baumannii strain 1413216.3: 16 reactions and 8 genes.

reaction | equation | compartment | EC | gene rule | PMID
Isochorismate synthase | Chorismate <-> Isochorismate | cytosol | 5.4.4.2 | ABAYE1104 | -
2 succinyl 6 hydroxy 2 4 cyclohexadiene 1 carboxylate synthase | 2-Oxoglutarate + H+ + Isochorismate -> 2-Succinyl-6-hydroxy-2,4-cyclohexadiene-1-carboxylate + CO2 + Pyruvate | cytosol | 2.2.1.9, 2.5.1.64, 4.1.1.71 | - | -
O-succinylbenzoate-CoA synthase | 2-Succinyl-6-hydroxy-2,4-cyclohexadiene-1-carboxylate -> H2O + O-Succinylbenzoate | cytosol | 4.2.1.113 | - | -
O-succinylbenzoate-CoA ligase | ATP C10H12N5O13P3 + CoA + O-Succinylbenzoate -> AMP C10H12N5O7P + Diphosphate + O-Succinylbenzoyl-CoA | cytosol | 6.2.1.26 | - | -
Naphthoate synthase | O-Succinylbenzoyl-CoA -> CoA + 1,4-Dihydroxy-2-naphthoate | cytosol | 4.1.3.36 | - | -
1,4-dihydroxy-2-naphthoate octaprenyltransferase | 1,4-Dihydroxy-2-naphthoate + All-trans-Octaprenyl diphosphate -> 2-Demethylmenaquinone 8 + CO2 + H+ + Diphosphate | cytosol | - | ABAYE1128 | -
S-adenosylmethione:2-demthylmenaquinone methyltransferase (menaquinone 8) | 2-Demethylmenaquinone 8 + S-Adenosyl-L-methionine + H+ -> S-Adenosyl-L-homocysteine + Menaquinol 8 | cytosol | - | ABAYE3424 | -
2-octaprenyl-6-hydroxyphenol methylase | 2-Octaprenyl-6-hydroxyphenol + S-Adenosyl-L-methionine <-> 2-Octaprenyl-6-methoxyphenol + S-Adenosyl-L-homocysteine + H+ | cytosol | 2.1.1.222 | ABAYE3834 | -
2-octaprenyl-6-methoxyphenol hydroxylase | 2-Octaprenyl-6-methoxyphenol + 0.5 O2 -> 2-Octaprenyl-6-methoxy-1,4-benzoquinol | cytosol | - | ABAYE2678 | -
2-Octaprenyl-6-methoxy-benzoquinol methylase | 2-Octaprenyl-6-methoxy-1,4-benzoquinol + S-Adenosyl-L-methionine -> 2-Octaprenyl-3-methyl-6-methoxy- 1,4-benzoquinol + S-Adenosyl-L-homocysteine + H+ | cytosol | 2.1.1.201 | ABAYE3424 | -
2-Octaprenyl-3-methyl-6-methoxy-1,4-benzoquinol hydroxylase (anaerobic) | 2-Octaprenyl-3-methyl-6-methoxy- 1,4-benzoquinol + 2 ATP C10H12N5O13P3 + 3 H2O + NAD+ <-> 2-Octaprenyl-3-methyl-5-hydroxy-6-methoxy-1,4-benzoquinol + 2 ADP C10H12N5O10P2 + 3 H+ + NADH + 2 Phosphate | cytosol | - | ABAYE1427 | -
3-Dimethylubiquinonol 3-methyltransferase | 2-Octaprenyl-3-methyl-5-hydroxy-6-methoxy-1,4-benzoquinol + S-Adenosyl-L-methionine -> S-Adenosyl-L-homocysteine + H+ + Ubiquinol-8 | cytosol | 2.1.1.64 | ABAYE3834 | -
Chorismate pyruvate lyase | Chorismate <-> 4-Hydroxybenzoate + Pyruvate | cytosol | 4.1.3.40 | ABAYE1127 | -
Hydroxybenzoate octaprenyltransferase | 4-Hydroxybenzoate + All-trans-Octaprenyl diphosphate -> 3-Octaprenyl-4-hydroxybenzoate + Diphosphate | cytosol | 2.5.1.39 | ABAYE1128 | -
2-Octaprenylphenol hydroxylase | 2-Octaprenylphenol + 0.5 O2 -> 2-Octaprenyl-6-hydroxyphenol | cytosol | - | ABAYE3426 | -
URFGTT | 2-Octaprenyl-6-methoxy-1,4-benzoquinone + S-Adenosyl-L-methionine -> 2-Octaprenyl-3-methyl-6-methoxy-1,4-benzoquinone + S-Adenosyl-L-homocysteine + H+ | cytosol | 2.1.1.163, 2.1.1.201 | ABAYE3424 | -

Subsystem: Ubiquinone biosynthesis